One subsystem of iHsaEC21_clean (MSBIDynamics/HMPV-Host-VBOF), a genome-scale metabolic model of an organism or community that the file does not name: 4 reactions and 2 genes.
The model file names no subsystems; reactions are grouped by the subsystem or pathway that their identifiers have in BiGG, VMH, KEGG or MetaCyc, so a group may be only a fragment of its pathway.

- an [eIF5A-precursor]-lysine + a [deoxyhypusine synthase]-N-(4-aminobutylidene)-lysine <-> a [deoxyhypusine synthase]-L-lysine + an [eIF5A-precursor]-N-(4-aminobutylidene)-lysine + H+ in the CCO-CYTOSOL. RXN-13416, encoded by DHPS [HS01810].
- dehydrospermidine + a [deoxyhypusine synthase]-L-lysine <-> a [deoxyhypusine synthase]-N-(4-aminobutylidene)-lysine in the CCO-CYTOSOL. RXN-13415, encoded by DHPS [HS01810].
- an [eIF5A-precursor]-N-(4-aminobutylidene)-lysine + NADH + H+ <-> an [eIF5A-precursor]-deoxyhypusine + NAD+ in the CCO-CYTOSOL. RXN-13417, encoded by DHPS [HS01810].
- an [eIF5A-precursor]-deoxyhypusine + a reduced unknown electron carrier + oxygen <-> an oxidized unknown electron carrier + an [eIF5A]-hypusine + H2O in the CCO-CYTOSOL. DEOXYHYPUSINE-MONOOXYGENASE-RXN (EC 1.14.99.29), encoded by DOHH [HS05318]. Rhea 14102; KEGG R04437.

Genes: DHPS, DOHH

Subsystem: hypusine biosynthesis